525284.18 (emmamglass/bacterialvaginosis_interactions): Primary bile acid biosynthesis
Organism: Gardnerella vaginalis ATCC 14019
4 reactions and 1 gene.
The model file names no subsystems; reactions are grouped by the subsystem or pathway that their identifiers have in BiGG, VMH, KEGG or MetaCyc, so a group may be only a fragment of its pathway.
The model names genes by KEGG entries, such as metg:HT051_02635. These are probably homologs, not this organism's own genes.

reaction | equation | compartment | EC | gene rule | PMID
Glycochenodeoxycholate amidohydrolase | Glycochenodeoxycholate + H2O <-> Chenodiol + Glycine | cytosol | 3.5.1.24 | metg:HT051_02635 | -
Glycocholate amidohydrolase | Glycocholate + H2O <-> Cholate + Glycine | cytosol | 3.5.1.24 | metg:HT051_02635 | -
Taurocholate amidohydrolase | Taurocholate + H2O <-> Taurine + Cholate | cytosol | 3.5.1.24 | metg:HT051_02635 | -
chenodeoxycholoyltaurine amidohydrolase | Taurochenodeoxycholate + H2O <-> Taurine + Chenodiol | cytosol | 3.5.1.24, 3.5.1.74 | metg:HT051_02635 | -